One subsystem of ecoli_k12-draft (kshitijtandon/fisabio-gapseq-workshop), a genome-scale metabolic model of an organism or community that the file does not name: 33 reactions and 14 genes.

reaction | equation | compartment | EC | gene rule | PMID
L-Glutamate:NAD+ oxidoreductase (deaminating) | H2O + NAD + L-Glutamate <-> H+ + NH3 + NADH + 2-Oxoglutarate | cytosol | 1.4.1.3 | NP_416275.1 | -
(S)-alpha-hydroxyglutarate dehydrogenase | NAD + (S)-2-Hydroxyglutarate <-> H+ + NADH + 2-Oxoglutarate | cytosol | 1.1.1.399 | NP_417388.1 | -
rxn11732 | NAD + 2-Hydroxyglutarate <-> H+ + NADH + 2-Oxoglutarate | cytosol | 1.1.1.399 | NP_417388.1 | -
KETOGLUTREDUCT-RXN | NAD + (R)-2-Hydroxyglutarate <-> H+ + NADH + 2-Oxoglutarate | cytosol | 1.1.1.399 | NP_417388.1 | -
(S)-3-Hydroxybutanoyl-CoA:NAD+ oxidoreductase | NAD + (S)-3-Hydroxybutyryl-CoA <-> H+ + NADH + Acetoacetyl-CoA | cytosol | 1.1.1.35 | NP_415913.1 and (NP_416843.1 or NP_418288.1) | -
Acetyl-CoA:acetyl-CoA C-acetyltransferase | 2 Acetyl-CoA <-> CoA + Acetoacetyl-CoA | cytosol | 2.3.1.16, 2.3.1.9 | NP_415915.1 or NP_416728.1 or NP_416844.1 or NP_417321.2 or YP_026272.1 | -
Acetoacetyl-CoA:acetate CoA-transferase | Acetate + Acetoacetyl-CoA <-> Acetyl-CoA + Acetoacetate | cytosol | 2.8.3.1, 2.8.3.8 | (NP_416209.1 or NP_416725.1) and NP_416553.1 and NP_416726.1 | -
butanoyl-CoA:acetyl-CoA C-butanoyltransferase | Acetyl-CoA + Butyryl-CoA <-> CoA + 3-Oxohexanoyl-CoA | cytosol | 2.3.1.16, 2.3.1.9 | NP_415915.1 or NP_416728.1 or NP_416844.1 or NP_417321.2 or YP_026272.1 | -
(S)-Hydroxyhexanoyl-CoA:NAD+ oxidoreductase | NAD + (S)-Hydroxyhexanoyl-CoA <-> H+ + NADH + 3-Oxohexanoyl-CoA | cytosol | 1.1.1.35 | NP_415913.1 and (NP_416843.1 or NP_418288.1) | -
Butanoyl-CoA:acetate CoA-transferase | Acetate + Butyryl-CoA <-> Acetyl-CoA + Butyrate | cytosol | 2.8.3.1, 2.8.3.8 | (NP_416209.1 or NP_416725.1) and NP_416553.1 and NP_416726.1 | -
3-hydroxy-5-oxohexanoyl-CoA:acetate CoA-transferase | H+ + Acetyl-CoA + 3-Hydroxy-5-oxohexanoate <-> Acetate + 3-Hydroxy-5-oxohexanoyl-CoA | cytosol | 2.8.3.1, 2.8.3.8 | (NP_416209.1 or NP_416725.1) and NP_416553.1 and NP_416726.1 | -
Acyl-CoA:acetate CoA-transferase | Acetate + Acyl-CoA -> H+ + Acetyl-CoA + Alkanate | cytosol | 2.8.3.1, 2.8.3.8 | (NP_416209.1 or NP_416725.1) and NP_416553.1 and NP_416726.1 | -
Acetyl-CoA:hexanoate-CoA transferase | Acetyl-CoA + Hexanoate <-> Acetate + Hexanoyl-CoA | cytosol | 2.8.3.1, 2.8.3.8 | (NP_416209.1 or NP_416725.1) and NP_416553.1 and NP_416726.1 | -
(S)-3-Hydroxybutanoyl-CoA hydro-lyase | (S)-3-Hydroxybutyryl-CoA <-> H2O + Crotonyl-CoA | cytosol | 4.2.1.55 | - | -
(3R)-3-Hydroxybutanoyl-CoA hydro-lyase | (R)-3-Hydroxybutanoyl-CoA <-> H2O + Crotonyl-CoA | cytosol | 4.2.1.55 | - | -
rxn03874 | H2O + H+ + Crotonyl-CoA <-> 3-Hydroxybutanoyl-CoA | cytosol | 4.2.1.55 | - | -
(S)-3-Hydroxyhexadecanoyl-CoA:NAD+ oxidoreductase | NAD + (S)-3-Hydroxyhexadecanoyl-CoA <-> H+ + NADH + 3-Oxopalmitoyl-CoA | cytosol | 1.1.1.35 | NP_415913.1 and (NP_416843.1 or NP_418288.1) | -
(S)-3-Hydroxydodecanoyl-CoA:NAD+ oxidoreductase | NAD + (S)-3-Hydroxydodecanoyl-CoA <-> H+ + NADH + 3-Oxododecanoyl-CoA | cytosol | 1.1.1.35 | NP_415913.1 and (NP_416843.1 or NP_418288.1) | -
(S)-Hydroxydecanoyl-CoA:NAD+ oxidoreductase | NAD + (S)-Hydroxydecanoyl-CoA <-> H+ + NADH + 3-Oxodecanoyl-CoA | cytosol | 1.1.1.35 | NP_415913.1 and (NP_416843.1 or NP_418288.1) | -
(S)-Hydroxyoctanoyl-CoA:NAD+ oxidoreductase | NAD + (S)-Hydroxyoctanoyl-CoA <-> H+ + NADH + 3-Oxooctanoyl-CoA | cytosol | 1.1.1.35 | NP_415913.1 and (NP_416843.1 or NP_418288.1) | -
3alpha,7alpha,24-trihydroxy-5beta-cholestanoyl-CoA:NAD+ oxidoreductase | NAD + 3alpha,7alpha,24-Trihydroxy-5beta-cholestanoyl-CoA <-> H+ + NADH + 3alpha,7alpha-Dihydroxy-5beta-24-oxocholestanoyl-CoA | cytosol | 1.1.1.35 | NP_415913.1 and (NP_416843.1 or NP_418288.1) | -
3alpha,7alpha,12alpha,24-tetrahydroxy-5beta-cholestanoyl-CoA:NAD+ oxidoreductase | NAD + 3alpha,7alpha,12alpha,24-Tetrahydroxy-5beta-cholestanoyl-CoA <-> H+ + NADH + 3alpha,7alpha,12alpha-Trihydroxy-5beta-24-oxocholestanoyl-CoA | cytosol | 1.1.1.35 | NP_415913.1 and (NP_416843.1 or NP_418288.1) | -
3alpha,7alpha,12alpha,24-tetrahydroxy-5beta-cholestanoyl-CoA:NAD+ oxidoreductase | NAD + (24R,25R)-3alpha,7alpha,12alpha,24-Tetrahydroxy-5beta-cholestan-26- oyl-CoA <-> H+ + NADH + 3alpha,7alpha,12alpha-Trihydroxy-5beta-24-oxocholestanoyl-CoA | cytosol | 1.1.1.35 | NP_415913.1 and (NP_416843.1 or NP_418288.1) | -
(3S)-3-Hydroxyacyl-CoA:NAD+ oxidoreductase | NAD + (Hydroxymethylphenyl)succinyl-CoA <-> H+ + NADH + Benzoylsuccinyl-CoA | cytosol | 1.1.1.35 | NP_415913.1 and (NP_416843.1 or NP_418288.1) | -
(S)-3-hydroxyacyl-CoA:NAD+ oxidoreductase | H+ + NADH + 3-Oxoadipyl-CoA -> NAD + (3S)-3-Hydroxyadipyl-CoA | cytosol | 1.1.1.35 | NP_415913.1 and (NP_416843.1 or NP_418288.1) | -
(3S)-3-Hydroxyacyl-CoA:NAD+ oxidoreductase | NAD + (S)-3-Hydroxyacyl-CoA <-> H+ + NADH + 3-Oxoacyl-CoA | cytosol | 1.1.1.35 | NP_415913.1 and (NP_416843.1 or NP_418288.1) | -
(S)-3-Hydroxytetradecanoyl-CoA:NAD+ oxidoreductase | H+ + NADH + 3-Oxotetradecanoyl-CoA -> NAD + (S)-3-Hydroxytetradecanoyl-CoA | cytosol | 1.1.1.35 | NP_415913.1 and (NP_416843.1 or NP_418288.1) | -
rxn07680 | NAD + 3-Hydroxy-OPC8-CoA <-> H+ + NADH + 3-Oxo-OPC8-CoA | cytosol | 1.1.1.35 | NP_415913.1 and (NP_416843.1 or NP_418288.1) | -
rxn07684 | NAD + 3-Hydroxy-OPC6-CoA <-> H+ + NADH + 3-Oxo-OPC6-CoA | cytosol | 1.1.1.35 | NP_415913.1 and (NP_416843.1 or NP_418288.1) | -
rxn07688 | NAD + 3-Hydroxy-OPC4-CoA <-> H+ + NADH + 3-Oxo-OPC4-CoA | cytosol | 1.1.1.35 | NP_415913.1 and (NP_416843.1 or NP_418288.1) | -
3-hydroxy-5-methylhex-4-enoyl-CoA:NAD+ oxidoreductase | NAD + 3-Hydroxy-5-methylhex-4-enoyl-CoA <-> H+ + NADH + 5-Methyl-3-oxo-4-hexenoyl-CoA | cytosol | 1.1.1.35 | NP_415913.1 and (NP_416843.1 or NP_418288.1) | -
3-hydroxyacyl-CoA dehydrogenase (3-oxooctadecanoyl-CoA) | NAD + (S)-3-Hydroxyoctadecanoyl-CoA -> H+ + NADH + 3-Oxostearoyl-CoA | cytosol | 1.1.1.35 | NP_415913.1 and (NP_416843.1 or NP_418288.1) | -
3-Hydroxy-2-methylpropanoate:NAD+ oxidoreductase | NAD + (2R)-3-hydroxy-2-methylpropanoate <-> H+ + NADH + (2S)-2-methyl-3-oxopropanoate | cytosol | 1.1.1.35 | NP_415913.1 and (NP_416843.1 or NP_418288.1) | -

Subsystem: L-glutamate degradation V (via hydroxyglutarate)